NAD metabolism in Staphylococcus epidermidis NIH06004
Subsystem of AGORA2 Staphylococcus epidermidis NIH06004, a genome-scale metabolic model of Staphylococcus epidermidis NIH06004, version 2.01. It holds 12 reactions and 11 genes.

reaction | equation | compartment | EC | gene rule | PMID
NADK: NAD Kinase | ATP + NAD+ => ADP + H+ + NADP+ | cytosol | 2.7.1.23 | HMPREF1389_RS06350 | -
NADK2: NAD kinase (dTTP) | dTTP + NAD+ => dTDP + H+ + NADP+ | cytosol | 2.7.1.23 | HMPREF1389_RS06350 | -
NMNAT: nicotinamide-nucleotide adenylyltransferase | ATP + H+ + NMN => NAD+ + Diphosphate | cytosol | 2.7.7.1, 2.7.7.18 | HMPREF1389_RS03100 | -
NMNPH: NMN phosphatase | ADP + H+ + NMN => ATP + N-Ribosylnicotinamide | cytosol | 3.1.3.2 | HMPREF1389_RS07865 | -
PNP: Purine-Nucleoside Phosphorylase | phosphate + N-Ribosylnicotinamide <=> H+ + Nicotinamide + alpha-D-Ribose 1-phosphate | cytosol | 2.4.2.-, 2.4.2.1 | HMPREF1389_RS00940 or WP_002440540.1 | -
NNAM: nicotinamidase | H2O + Nicotinamide => Nicotinate + Ammonium | cytosol | 3.5.1.19 | HMPREF1389_RS01575 | -
NAPRT: NAPRTase | H+ + Nicotinate + 5-Phospho-alpha-D-ribose 1-diphosphate => Nicotinate D-ribonucleotide + Diphosphate | cytosol | 2.4.2.11 | HMPREF1389_RS01555 or EQW00_RS04735 | -
NNATr: Nicotinate-Nucleotide Adenylyltransferase | ATP + H+ + Nicotinate D-ribonucleotide => Deamino-NAD+ + Diphosphate | cytosol | 2.7.7.1, 2.7.7.18 | 1155134.3.1909_4.peg | -
NADS1: NAD synthase (nh3) | ATP + Deamino-NAD+ + Ammonium => AMP + H+ + NAD+ + Diphosphate | cytosol | 6.3.1.5, 6.3.5.1 | 1155134.3.2190.peg | -
NADS2: NAD Synthase (Glutamine-Hydrolysing) | ATP + Deamino-NAD+ + L-glutamine + H2O => AMP + L-glutamate + H+ + NAD+ + Diphosphate | cytosol | 6.3.5.1 | purS | -
NNDMBRT: Nicotinate-nucleotide dimethylbenzimidazole phosphoribosyltransferase | 5,6-Dimethylbenzimidazole + Nicotinate D-ribonucleotide => N1-(5-Phospho-alpha-D-ribosyl)-5,6-dimethylbenzimidazole + H+ + Nicotinate | cytosol | 2.4.2.21 | - | -
NP1_r: nucleotide phosphatase | H+ + Nicotinate + alpha-D-Ribose 1-phosphate <=> Nicotinate D-ribonucleoside + phosphate | cytosol | 2.4.2.1 | HMPREF1389_RS00940 or WP_002440540.1 | -

Genes: HMPREF1389_RS06350, 1155134.3.2190.peg, purS, HMPREF1389_RS01555, EQW00_RS04735, HMPREF1389_RS03100, HMPREF1389_RS07865, HMPREF1389_RS01575, 1155134.3.1909_4.peg, HMPREF1389_RS00940, WP_002440540.1